C_symbiosum (DriesClose/Validation-PaRMMoSaHN): methyl parathion degradation
Organism: an organism or community that the file does not name
3 reactions and 1 gene.

reaction | equation | compartment | EC | gene rule | PMID
rxn03721_c0: rxn03721 | H2O + DNTP ⇌ H+ + PNP + DETP | cytosol | 3.1.8.1 | NOEMGP_22335 | -
rxn03837_c0: rxn03837 | H2O + Paraoxon ⇌ H+ + PNP + Diethylphosphoric acid | cytosol | 3.1.8.1 | NOEMGP_22335 | -
rxn11584_c0: rxn11584 | H2O + Aryl dialkyl phosphate ⇌ H+ + Phenol + Dialkyl phosphate | cytosol | 3.1.8.1 | NOEMGP_22335 | -